Sulfur metabolism in Escherichia coli 8 0569
Subsystem of AGORA2 Escherichia coli 8 0569, a genome-scale metabolic model of Escherichia coli 8 0569, version 2.01. It holds 13 reactions and 20 genes.

1. S-Alkyl-L-cysteine S-oxide alkyl-sulfenate-lyase
   S-Alkyl-L-cysteine S-oxide ⇌ 2-aminoacrylic acid + Alkyl sulfenate  (cytosol)
   Genes: BC17_RS06925

2. Adenosine phosphosulfate reductase (Menaquinol), EC 1.8.4.8
   Menaquinol 8 + Phosphoadenosine phosphosulfate → 2 H+ + Menaquinone 8 + adenosine 3,5-bismonophosphate(4-) + Sulfite  (cytosol)
   Genes: 1005464.3.2894_12.peg

3. sulfite reductase (NADPH2), EC 1.8.1.2
   5 H+ + 3 NADPH + Sulfite → 3 H2O + Hydrogen sulfide + 3 NADP+  (cytosol)
   Genes: 1005464.3.2895_14.peg or 1005464.3.2896_15.peg

4. Thiosulfate thiol sulfurtransferase
   2 Reduced glutathione + thiosulfate(2-) ⇌ Oxidized glutathione + Hydrogen sulfide + Sulfite  (cytosol)
   Genes: WP_000577988.1

5. Thiosulfate Sulfurtransferase, EC 2.8.1.1
   hydrogen cyanide + thiosulfate(2-) ⇌ H+ + Sulfite + thiocyanate  (cytosol)
   Genes: BC17_RS04940

6. thiol-containing-reductant:hydroperoxide oxidoreductase
   2 Aryl thiol + Hydroperoxide ⇌ H2O + alcohol + Oxidized thiol-containing reductant (R-S-S-R)  (cytosol)
   Genes: WP_001068682.1

7. S-Methyl-3-phospho-1-thio-D-glycerate phosphohydrolase
   H2O + S-Methyl-3-phospho-1-thio-D-glycerate ⇌ H+ + S-Methyl-1-thio-D-glycerate + phosphate  (cytosol)
   Genes: BC17_RS05135 or WP_001031729.1

8. Sulfoacetaldehyde acetyltransferase, EC 2.3.3.15
   phosphate + Sulfoacetaldehyde → Acetyl phosphate + H+ + Sulfite  (cytosol)
   Genes: WP_001285927.1 or BC17_RS19980

9. Sulfate adenyltransferase, EC 2.7.7.4
   ATP + GTP + H2O + sulfate → 5-adenylyl sulfate(2-) + GDP + phosphate + Diphosphate  (cytosol)
   Genes: BC17_RS08170 and (WP_000372108.1 or BC17_RS08165)

10. Taurine dioxygenase, EC 1.14.11.17
   2-Oxoglutarate + O2 + Taurine → Aminoacetaldehyde + CO2 + H+ + Sulfite + Succinate  (cytosol)
   Genes: BC17_RS19825

11. FMN-dependent monooxygenase taurine
   Reduced FMN + O2 + Taurine → Aminoacetaldehyde + FMN + H2O + H+ + Sulfite  (cytosol)
   Genes: WP_000056006.1 or BC17_RS17320

12. AMP,sulfite:thioredoxin-disulfide oxidoreductase(adenosine-5-phosphosulfate-forming), EC 1.8.4.10
   H2O + Phosphoadenosine phosphosulfate + Reduced thioredoxin → AMP + 2 H+ + phosphate + Sulfite + Oxidized thioredoxin  (cytosol)
   Genes: BC17_RS08155 and unknown gene

13. Thioredoxin reductase (EC 1.8.1.9)
   H+ + NADPH + Oxidized thioredoxin ⇌ NADP+ + Reduced thioredoxin  (cytosol)
   Genes: WP_000537418.1 or BC17_RS17560